iGC535_HCO3High (abzuniga22/gem3), a genome-scale metabolic model of Nitrosomonas europaea: subsystems with one or two reactions

- 2-Oxobutanoate + H+ + Pyruvate → (S)-2-Aceto-2-hydroxybutanoate + CO2 in the cytosol. 2-aceto-2-hydroxybutanoate synthase (EC 2.2.1.6), encoded by (ALW85_RS06895) and (ALW85_RS06900).
Subsystem: Valine, leucine and isoleucine degradation

- Chorismate + L-Glutamine → 4-amino-4-deoxychorismate + L-Glutamate in the cytosol. 4-amino-4-deoxychorismate synthase (EC 2.6.1.85), encoded by ALW85_RS00085 and ALW85_RS11225.
- ATP + L-Glutamate + 5,6,7,8-Tetrahydrofolate ⇌ ADP + H+ + Phosphate + Tetrahydrofolyl Glu 2 in the cytosol. TetrahydrofolateL glutamate gamma ligase  ADP forming (EC 6.3.2.17), encoded by ALW85_RS03635.
Subsystem: Folate biosynthesis

- ATP + GTP + H2O + Sulfate → Adenosine 5'-phosphosulfate + GDP + Phosphate + Diphosphate in the cytosol. Sulfate adenyltransferase (EC 2.7.7.4), encoded by (ALW85_RS04480) and (ALW85_RS04485).
- Adenosine 5'-phosphosulfate + Reduced thioredoxin ⇌ AMP + 2 H+ + Sulfite + Oxidized thioredoxin in the cytosol. Adenosine 5'-phosphosulfate reductase; (EC 1.8.4.10), encoded by ALW85_RS04475.
Subsystem: Sulfur Metabolism

- 2 S-Adenosyl-L-methionine + Cobalt-dihydro-precorrin 6 → 2 S-Adenosyl-L-homocysteine + CO2 + Cobalt-precorrin 8 + H+ in the cytosol. Precorrin-6Y C5,15-methyltransferase (decarboxylating) (EC 2.1.1.132), no gene assigned.
- 2 S-Adenosyl-L-methionine + Coproporphyrinogen III + 2 Ferredoxin (oxidized form 4:2) + 2 Nicotinamide adenine dinucleotide phosphate - reduced → 2 CO2 + 2 5'-Deoxyadenosine + 2 Ferredoxin (reduced form 4:2) + 2 H+ + 2 L-Methionine + 2 Nicotinamide adenine dinucleotide phosphate + Protoporphyrinogen IX in the cytosol. Oxygen Independent coproporphyrinogen-III oxidase, encoded by ALW85_RS01470.
Subsystem: Porphyrin and chlorophyll metabolism

- 2 5 Diamino 6 hydroxy 4 5 phosphoribosylamino pyrimidine + H+ + H2O → 5-Amino-6-(5'-phosphoribosylamino)uracil + Ammonium in the cytosol. Diaminohydroxyphosphoribosylaminopyrimidine deaminase, encoded by ALW85_RS04145.
Subsystem: Riboflavin Metabolism

- ATP + Coenzyme A + Hexadecanoate (n-C16:0) ⇌ AMP + Palmitoyl-CoA (n-C16:0CoA) + Diphosphate in the cytosol. Fatty acid  CoA ligase  hexadecanoate (EC 6.2.1.3), encoded by (ALW85_RS05840) or (ALW85_RS12250) or (ALW85_RS11680) or (ALW85_RS08090).
- ATP + Coenzyme A + Octadecanoate (n-C18:0) ⇌ AMP + Diphosphate + Stearoyl-CoA (n-C18:0CoA) in the cytosol. Fatty acid  CoA ligase  octadecanoate (EC 6.2.1.3), encoded by (ALW85_RS05840) or (ALW85_RS12250) or (ALW85_RS11680) or (ALW85_RS08090).
Subsystem: Fatty Acid Metabolism

- CTP + Glycerol 3-phosphate + H+ → CDPglycerol + Diphosphate in the cytosol. Glycerol-3-phosphate cytidylyltransferase (EC 2.7.7.39), no gene assigned.
- 25 D-Alanine + 25 ATP + 25 CDPglycerol + UDP-N-acetyl-D-mannosamine → 25 AMP + 25 CMP + 26 H+ + 25 Diphosphate + Glycerol teichoic acid (n=25), unlinked, D-ala (specific CL) + UDP in the cytosol. Glycerol techoic acid synthesis (D-ala, n=25), no gene assigned.
Subsystem: Teichoic acid biosynthesis

- CO2 + H2O ⇌ Bicarbonate + H+ in the cytosol. HCO3 equilibration reaction (EC 4.2.1.1), encoded by ((ALW85_RS03185) and (ALW85_RS10025)) or (ALW85_RS06265).
Subsystem: Other

- Ferredoxin (oxidized form 4:2) + 2 Hydrogen + Nicotinamide adenine dinucleotide phosphate ⇌ Ferredoxin (reduced form 4:2) + 3 H+ + Nicotinamide adenine dinucleotide phosphate - reduced in the cytosol. Ferredoxin NADPH linked hydrogenase, encoded by ALW85_RS04490.
- Ferredoxin (reduced form 4:2) + 3 H+ + Nicotinamide adenine dinucleotide - reduced → Ferredoxin (oxidized form 4:2) + 2 Hydrogen + Nicotinamide adenine dinucleotide in the cytosol. Ferredoxin NADH linked hydrogenase, encoded by (ALW85_RS11230) and (ALW85_RS12015). Closed in the default model.
Subsystem: Energy Metabolism

- H+ + L-Lactaldehyde + Nicotinamide adenine dinucleotide - reduced ⇌ (S)-Propane-1,2-diol + Nicotinamide adenine dinucleotide in the cytosol. Lacaldehyde reductase (S-propane-1,2-diol forming) (EC 1.1.1.77), encoded by ALW85_RS03255.
- GDP + H+ + D-Mannose 1-phosphate → GDP-D-mannose + Phosphate in the cytosol. Mannose-1-phosphate guanylyltransferase (GDP) (EC 2.7.7.22), encoded by ALW85_RS11755.
Subsystem: Fructose and Mannose Metabolism

- H2O + O-Phospho-L-serine → Phosphate + L-Serine in the cytosol. Phosphoserine phosphatase (L-serine) (EC 3.1.3.3), encoded by (ALW85_RS02320) or (ALW85_RS00535).
Subsystem: Glycine and Serine Metabolism

- N1-(5-Phospho-alpha-D-ribosyl)-5,6-dimethylbenzimidazole + H2O → Phosphate + N1-(alpha-D-ribosyl)-5,6-dimethylbenzimidazole in the cytosol. Alpha-ribazole 5-phosphate phosphatase (EC 3.1.3.73), no gene assigned.
Subsystem: Porphyrin and Chlorophyll Metabolism

- ATP + H2O + Selenide → AMP + Phosphate + Selenophosphate in the cytosol. Selenophosphate synthase (EC 2.7.9.3), encoded by ALW85_RS03835.
Subsystem: Selenocompound metabolism

- 2-Methyl-4-amino-5-hydroxymethylpyrimidine diphosphate + 4-Methyl-5-(2-phosphoethyl)-thiazole + H+ → Diphosphate + Thiamin monophosphate in the cytosol. Thiamine-phosphate diphosphorylase (EC 2.5.1.3), encoded by ALW85_RS07455.
Subsystem: Thiamine Metabolism

- Farnesyl diphosphate + 8 Isopentenyl diphosphate → 8 Diphosphate + Undecaprenyl diphosphate in the cytosol. Undecaprenyl diphosphate synthase (EC 2.5.1, 2.5.1.31, 2.5.1.), encoded by ALW85_RS08920.
Subsystem: Terpenoid backbone biosynthesis

- Acetate + ATP + Coenzyme A → Acetyl-CoA + AMP + Diphosphate in the cytosol. Acetyl-CoA synthetase (EC 6.2.1.1), encoded by ALW85_RS12210. Reaction included by getModelFromHomology
- Nicotinamide adenine dinucleotide + Ethanol ⇌ Acetaldehyde + H+ + Nicotinamide adenine dinucleotide - reduced in the cytosol. Alcohol dehydrogenase (ethanol) (EC 1.1.1.1, 1.1.1.71), encoded by ALW85_RS04295. Reaction included by getModelFromHomology
Subsystem: Pyruvate Metabolism

- H2O + (R)-S-Lactoylglutathione → H+ + D-Lactate + Reduced glutathione in the cytosol. Hydroxyacylglutathione hydrolase (EC 3.1.2.6), encoded by ALW85_RS00730. Reaction included by getModelFromHomology
Subsystem: Methylglyoxal Metabolism

- 4-Methyl-2-oxopentanoate + L-Glutamate → 2-Oxoglutarate + L-Leucine in the cytosol. Leucine transaminase (irreversible) (EC 2.6.1.42, 2.6.1.6, 2.6.1.67), encoded by ALW85_RS09855. Reaction included by getModelFromHomology
Subsystem: Valine, Leucine, and Isoleucine Metabolism

- Reduced thioredoxin + L-Methionine Sulfoxide → H2O + L-Methionine + Oxidized thioredoxin in the cytosol. L-methionine-S-oxide reductase (EC 1.8.4.13, 1.8.4.14), encoded by ALW85_RS05390 and ALW85_RS08855. Reaction included by getModelFromHomology
- Reduced thioredoxin + L-methionine-R-sulfoxide → H2O + L-Methionine + Oxidized thioredoxin in the cytosol. L-methionine-R-sulfoxide reductase (EC 1.8.4.14), encoded by ALW85_RS05390 and ALW85_RS08855. Reaction included by getModelFromHomology
Subsystem: Methionine Metabolism

- Iron [exit] ⇌ Iron [periplasm]. Iron transporter, encoded by ALW85_RS03760 or ALW85_RS09295. Reaction included by getModelFromHomology
- Iron [periplasm] ⇌ Iron [cytosol]. Iron transporter, encoded by ALW85_RS03760 or ALW85_RS09295. Reaction included by getModelFromHomology
Subsystem: iron metabolism

- (R)-S-Lactoylglutathione ⇌ Reduced glutathione + Methylglyoxal in the cytosol. Glyoxalase I; Ni-dependent (EC 4.4.1.5), encoded by ALW85_RS07470. Reaction included by getModelFromHomology
Subsystem: pyruvate metabolism

- Nicotinamide adenine dinucleotide + O-Phospho-4-hydroxy-L-threonine → H+ + Nicotinamide adenine dinucleotide - reduced + 2-Amino-3-oxo-4-phosphonooxybutyrate in the cytosol. Pyrodoxine-5-phosphate synthase a, encoded by ALW85_RS04615.
Subsystem: Vitamin B6 metabolism

- S-Adenosyl-L-homocysteine + H2O → L-Homocysteine + Adenosine in the cytosol. ADENOSYL HOMOCYSTEINASE, encoded by ALW85_RS03455.
Subsystem: Cysteine and methionine metabolism

- D-Fructose 1-phosphate ⇌ Dihydroxyacetone phosphate + D-Glyceraldehyde in the cytosol. D Fructose 1 phosphate D glyceraldehyde 3 phosphate lyase (EC 4.1.2.13), encoded by ALW85_RS01710.
Subsystem: Fructose and mannose metabolism

- Methane [exit] ⇌ Methane [periplasm]. Methane Transport(extracellular via diffusion), no gene assigned.
- Benzaldehyde [periplasm] ⇌ Benzaldehyde [exit]. Benzaldehyde transport via diffusion (Extra-organism to periplasm), encoded by ALW85_RS13290 or ALW85_RS05345.
Subsystem: Transport, Outer Membrane

- O2 [periplasm] + Ubiquinol-8 [cytosol] + Methane [periplasm] → H2O [periplasm] + Ubiquinone-8 [cytosol] + Methanol [periplasm]. Methane oxidation, encoded by (ALW85_RS04935) and (ALW85_RS04940) and (ALW85_RS04945) and (ALW85_RS10745) and (ALW85_RS10750) and (ALW85_RS10755).
Subsystem: Methane metabolism

- Benzene [exit] ⇌ Benzene [periplasm]. Benzene transport via diffusion extracellular to periplasm, no gene assigned.
- Hydroquinone [periplasm] ⇌ Hydroquinone [exit]. Hydroquinone transport via diffusion (extra-organism to periplasm), no gene assigned.
Subsystem: Transport Outer Membrane Porin

- 2 H+ + nitrite + Cytochrome c552 reduced → H2O + Nitric oxide + Cytochrome c552 oxidized in the periplasm. Dissimilatory nitrite reductase (NO-forming), encoded by ALW85_RS04840.
- 2 H+ + 2 Nitric oxide + 2 Cytochrome c552 reduced → H2O + Nitrous oxide + 2 Cytochrome c552 oxidized in the periplasm. Nitric Oxide Reductase, encoded by (ALW85_RS10425) and (ALW85_RS10430).
Subsystem: Nitrogen Metabolism

- L-Alanine + Glyoxylate → Glycine + Pyruvate in the cytosol. Alanine glyoxylate aminotransferase  irreversible (EC 2.6.1.44), encoded by ALW85_RS00190.
Subsystem: Photorespiration/Glyoxylate Degredation